superpathway of chorismate metabolism in Firmicutes bacterium CAG:24053_14
Subsystem of 1897032.0 (lanl/friendlyNets), a genome-scale metabolic model of Firmicutes bacterium CAG:24053_14. It holds 3 reactions.
The model file names no subsystems; reactions are grouped by the subsystem or pathway that their identifiers have in BiGG, VMH, KEGG or MetaCyc, so a group may be only a fragment of its pathway.

reaction | equation | compartment | EC | gene rule | PMID
1,4-dihydroxy-2-naphthoate octaprenyltransferase | 1-4-Dihydroxy-2-naphthoate + Farnesylfarnesylgeraniol -> CO2 + PPi + 2-Demethylmenaquinol 8 | cytosol | 2.5.1.74 | - | -
S-adenosylmethione:2-demthylmenaquinole methyltransferase (menaquinone 8) | S-Adenosyl-L-methionine + 2-Demethylmenaquinol 8 -> S-Adenosyl-homocysteine + H+ + Menaquinol 8 | cytosol | 2.1.1.163 | - | -
5-demethylubiquinone-8 methyltransferase | S-Adenosyl-L-methionine + 2-Octaprenyl-3-methyl-5-hydroxy-6-methoxy-1,4-benzoquinone -> S-Adenosyl-homocysteine + H+ + Ubiquinol-8 | cytosol | 2.1.1.64 | - | -